Dechloromonas_aromatica_RCB_SEED_model (elenagasl/regolith-fertilization-models): Phenylpropanoid biosynthesis
Organism: Dechloromonas aromatica RCB
4 reactions and 1 gene.
The model file names no subsystems; reactions are grouped by the subsystem or pathway that their identifiers have in BiGG, VMH, KEGG or MetaCyc, so a group may be only a fragment of its pathway.

reaction | equation | compartment | EC | gene rule | PMID
sinapoyl aldehyde:NAD oxidoreductase | H2O + NAD + Sinapaldehyde ⇌ NADH + 2 H+ + Sinapate | cytosol_0 | 1.2.1.68 | fig|159087.6.peg.3669 | -
sinapoyl aldehyde:NADP oxidoreductase | H2O + NADP + Sinapaldehyde ⇌ NADPH + 2 H+ + Sinapate | cytosol_0 | 1.2.1.68 | fig|159087.6.peg.3669 | -
Coniferyl aldehyde:NAD oxidoreductase | H2O + NAD + Ferulaldehyde ⇌ NADH + 2 H+ + Ferulate | cytosol_0 | 1.2.1.68 | fig|159087.6.peg.3669 | -
Coniferyl aldehyde:NADP oxidoreductase | H2O + NADP + Ferulaldehyde ⇌ NADPH + 2 H+ + Ferulate | cytosol_0 | 1.2.1.68 | fig|159087.6.peg.3669 | -